One subsystem of GCF_964250005.1 (pascalaldo/bigg_models_data), a genome-scale metabolic model of an organism or community that the file does not name: 11 reactions and 9 genes.
The model file names no subsystems; reactions are grouped by the subsystem or pathway that their identifiers have in BiGG, VMH, KEGG or MetaCyc, so a group may be only a fragment of its pathway.

1. Cardiolipin synthase (n-C16:0)
   2 Phosphatidylglycerol (dihexadecanoyl, n-C16:0) ⇌ Cardiolipin (tetrahexadecanoyl, n-C16:0) + Glycerol  (cytosol)
   Genes: CLOINNGCF_964250005_15930

2. CLS
   CDP-1,2-dihexadecanoylglycerol + Phosphatidylglycerol (dihexadecanoyl, n-C16:0) ⇌ Cardiolipin (tetrahexadecanoyl, n-C16:0) + CMP + H+  (cytosol)

3. Diacylglycerol kinase (n-C16:0), EC 2.7.1.107
   1,2-Diacyl-sn-glycerol (dihexadecanoyl, n-C16:0) + ATP → ADP + H+ + 1,2-dihexadecanoyl-sn-glycerol 3-phosphate  (cytosol)
   Genes: CLOINNGCF_964250005_00060

4. CDP-diacylglycerol synthetase (n-C16:0), EC 2.7.7.41
   CTP + H+ + 1,2-dihexadecanoyl-sn-glycerol 3-phosphate → CDP-1,2-dihexadecanoylglycerol + Diphosphate  (cytosol)
   Genes: CLOINNGCF_964250005_00815 or CLOINNGCF_964250005_10270

5. Phosphatidylglycerol synthase (n-C16:0), EC 2.7.8.5
   CDP-1,2-dihexadecanoylglycerol + Glycerol 3-phosphate → CMP + H+ + Phosphatidylglycerophosphate (dihexadecanoyl, n-C16:0)  (cytosol)
   Genes: CLOINNGCF_964250005_14360

6. Glycerol 3 phosphate dehydrogenase  NAD, EC 1.1.1.8, 1.1.1.94
   Dihydroxyacetone phosphate + H+ + NADH ⇌ Glycerol 3-phosphate + NAD+  (cytosol)
   Genes: CLOINNGCF_964250005_00205 or CLOINNGCF_964250005_10525 or CLOINNGCF_964250005_15470

7. Phosphatidylglycerol phosphate phosphatase (periplasm, n-C16:0), EC 3.1.3.27
   H2O + Phosphatidylglycerophosphate (dihexadecanoyl, n-C16:0) → Phosphatidylglycerol (dihexadecanoyl, n-C16:0) + Phosphate  (periplasm)

8. Cardiolipin synthase (periplasmic, n-C16:0)
   2 Phosphatidylglycerol (dihexadecanoyl, n-C16:0) ⇌ Cardiolipin (tetrahexadecanoyl, n-C16:0) + Glycerol  (periplasm)

9. Cardiolipin hydrolase (periplasm, n-C16:0)
   Cardiolipin (tetrahexadecanoyl, n-C16:0) + H2O → H+ + 1,2-dihexadecanoyl-sn-glycerol 3-phosphate + Phosphatidylglycerol (dihexadecanoyl, n-C16:0)  (periplasm)

10. Phosphatidate phosphatase (periplasmic, n-C16:0), EC 3.1.3.4
   H2O + 1,2-dihexadecanoyl-sn-glycerol 3-phosphate → 1,2-Diacyl-sn-glycerol (dihexadecanoyl, n-C16:0) + Phosphate  (periplasm)

11. Sulfite reductase
   5 H+ + 3 NADH + Sulfite → 3 H2O + Hydrogen sulfide + 3 NAD+  (cytosol)
   Genes: CLOINNGCF_964250005_07445

Genes: CLOINNGCF_964250005_15930, CLOINNGCF_964250005_00060, CLOINNGCF_964250005_00815, CLOINNGCF_964250005_10270, CLOINNGCF_964250005_00205, CLOINNGCF_964250005_10525, CLOINNGCF_964250005_15470, CLOINNGCF_964250005_14360, CLOINNGCF_964250005_07445

Subsystem: Glycerophospholipid metabolism